One subsystem of SRR9220590.asm1 (Gibbons-Lab/2021_microbiome_course_data), a genome-scale metabolic model of an organism or community that the file does not name: 5 reactions and 9 genes.
The model file names no subsystems; reactions are grouped by the subsystem or pathway that their identifiers have in BiGG, VMH, KEGG or MetaCyc, so a group may be only a fragment of its pathway.

1. 2-dehydro-3-deoxy-phosphogluconate aldolase, EC 4.1.3.16, 4.1.3.42
   4 Hydroxy 2 oxoglutarate <=> Glyoxylate + Pyruvate  (cytosol)
   Genes: k141_62_56 and k141_62_57

2. Glyoxylate oxidase
   Glyoxylate + H2O + NAD+ => 2 H+ + NADH + Oxalate  (cytosol)
   Genes: k141_17_13 or k141_37_1

3. Glyoxylate dehydrogenase, EC 1.2.3.5
   Glyoxylate + H2O + O2 => Hydrogen peroxide + H+ + Oxalate  (cytosol)
   Genes: k141_68_37

4. (3R)-3-Hydroxybutanoyl-CoA hydro-lyase, EC 4.2.1.55
   (R)-3-Hydroxybutyryl-CoA <=> Crotonoyl-CoA + H2O  (cytosol)
   Genes: k141_39_175 or k141_86_71

5. Tartronate semialdehyde reductase (NADP)
   2-Hydroxy-3-oxopropanoate + H+ + NADPH => (R)-Glycerate + NADP+  (cytosol)
   Genes: k141_49_9 or k141_62_35

Subsystem: Glyoxylate and dicarboxylate metabolism